N_pharaonis_iOG654 (ankueken/SCC): Pyrimidine metabolism
Organism: an organism or community that the file does not name
110 reactions and 32 genes.
The model file names no subsystems; reactions are grouped by the subsystem or pathway that their identifiers have in BiGG, VMH, KEGG or MetaCyc, so a group may be only a fragment of its pathway.

1. Uridine:orthophosphate ribosyltransferase_k1
   Orthophosphate + Uridine + Enzyme_GPR_201 => Enzyme_GPR_201_complex
   Genes: Empty_grRule_28

2. Uridine:orthophosphate ribosyltransferase_k1
   Enzyme_GPR_201_complex => Orthophosphate + Uridine + Enzyme_GPR_201
   Genes: Empty_grRule_28

3. Uridine:orthophosphate ribosyltransferase_k2
   Uracil + D-Ribose 1-phosphate + Enzyme_GPR_201 => Enzyme_GPR_201_complex
   Genes: Empty_grRule_28

4. Uridine:orthophosphate ribosyltransferase_k2
   Enzyme_GPR_201_complex => Uracil + D-Ribose 1-phosphate + Enzyme_GPR_201
   Genes: Empty_grRule_28

5. Cytidine aminohydrolase_k1
   H2O + Cytidine + Enzyme_GPR_212 => Enzyme_GPR_212_complex
   Genes: Empty_grRule_29

6. Cytidine aminohydrolase_k1
   Enzyme_GPR_212_complex => H2O + Cytidine + Enzyme_GPR_212
   Genes: Empty_grRule_29

7. Cytidine aminohydrolase_k2
   Enzyme_GPR_212_complex => NH3 + Uridine + Enzyme_GPR_212
   Genes: Empty_grRule_29

8. Orotidine-5'-phosphate:pyrophosphate phosphoribosyltransferase_k1
   Pyrophosphate + Orotidine 5'-phosphate + H+ + Enzyme_GPR_279 => Enzyme_GPR_279_complex
   Genes: Empty_grRule_35

9. Orotidine-5'-phosphate:pyrophosphate phosphoribosyltransferase_k1
   Enzyme_GPR_279_complex => Pyrophosphate + Orotidine 5'-phosphate + H+ + Enzyme_GPR_279
   Genes: Empty_grRule_35

10. Orotidine-5'-phosphate carboxy-lyase_k1
   Orotidine 5'-phosphate + H+ + Enzyme_GPR_119 => Enzyme_GPR_119_complex
   Genes: Empty_grRule_205

11. Orotidine-5'-phosphate carboxy-lyase_k1
   Enzyme_GPR_119_complex => Orotidine 5'-phosphate + H+ + Enzyme_GPR_119
   Genes: Empty_grRule_205

12. Orotidine-5'-phosphate carboxy-lyase_k2
   Enzyme_GPR_119_complex => UMP + CO2 + Enzyme_GPR_119
   Genes: Empty_grRule_205

13. ATP:nucleoside-phosphate phosphotransferase_k1
   UMP + ATP + Enzyme_GPR_77 => Enzyme_GPR_77_complex
   Genes: Empty_grRule_168

14. ATP:nucleoside-phosphate phosphotransferase_k1
   Enzyme_GPR_77_complex => UMP + ATP + Enzyme_GPR_77
   Genes: Empty_grRule_168

15. UMP:pyrophosphate phosphoribosyltransferase_k1
   UMP + Pyrophosphate + H+ + Enzyme_GPR_120 => Enzyme_GPR_120_complex
   Genes: Empty_grRule_206

16. UMP:pyrophosphate phosphoribosyltransferase_k1
   Enzyme_GPR_120_complex => UMP + Pyrophosphate + H+ + Enzyme_GPR_120
   Genes: Empty_grRule_206

17. Uridine 5'-monophosphate phosphohydrolase_k1
   UMP + H2O + Enzyme_GPR_121 => Enzyme_GPR_121_complex
   Genes: Empty_grRule_207

18. Uridine 5'-monophosphate phosphohydrolase_k1
   Enzyme_GPR_121_complex => UMP + H2O + Enzyme_GPR_121
   Genes: Empty_grRule_207

19. Uridine 5'-monophosphate phosphohydrolase_k2
   Enzyme_GPR_121_complex => Orthophosphate + Uridine + Enzyme_GPR_121
   Genes: Empty_grRule_207

20. UMP:pyrophosphate phosphoribosyltransferase_k2
   Enzyme_GPR_120_complex => 5-Phospho-alpha-D-ribose 1-diphosphate + Uracil + Enzyme_GPR_120
   Genes: Empty_grRule_206

21. Orotidine-5'-phosphate:pyrophosphate phosphoribosyltransferase_k2
   5-Phospho-alpha-D-ribose 1-diphosphate + Orotate + Enzyme_GPR_279 => Enzyme_GPR_279_complex
   Genes: Empty_grRule_35

22. Orotidine-5'-phosphate:pyrophosphate phosphoribosyltransferase_k2
   Enzyme_GPR_279_complex => 5-Phospho-alpha-D-ribose 1-diphosphate + Orotate + Enzyme_GPR_279
   Genes: Empty_grRule_35

23. (S)-Dihydroorotate:oxygen oxidoreductase_k2
   H2O2 + Orotate + Enzyme_GPR_312 => Enzyme_GPR_312_complex
   Genes: Empty_grRule_38

24. (S)-Dihydroorotate:oxygen oxidoreductase_k1
   Enzyme_GPR_312_complex => Oxygen + (S)-Dihydroorotate + H+ + Enzyme_GPR_312
   Genes: Empty_grRule_38

25. (S)-Dihydroorotate:oxygen oxidoreductase_k1
   Oxygen + (S)-Dihydroorotate + H+ + Enzyme_GPR_312 => Enzyme_GPR_312_complex
   Genes: Empty_grRule_38

26. (S)-Dihydroorotate:oxygen oxidoreductase_k2
   Enzyme_GPR_312_complex => H2O2 + Orotate + Enzyme_GPR_312
   Genes: Empty_grRule_38

27. (S)-Dihydroorotate amidohydrolase_k1
   H2O + (S)-Dihydroorotate + Enzyme_GPR_292 => Enzyme_GPR_292_complex
   Genes: Empty_grRule_361

28. (S)-Dihydroorotate amidohydrolase_k1
   Enzyme_GPR_292_complex => H2O + (S)-Dihydroorotate + Enzyme_GPR_292
   Genes: Empty_grRule_361

29. (S)-Dihydroorotate amidohydrolase_k2
   N-Carbamoyl-L-aspartate + Enzyme_GPR_292 => Enzyme_GPR_292_complex
   Genes: Empty_grRule_361

30. (S)-Dihydroorotate amidohydrolase_k2
   Enzyme_GPR_292_complex => N-Carbamoyl-L-aspartate + Enzyme_GPR_292
   Genes: Empty_grRule_361

31. ATP:nucleoside-phosphate phosphotransferase_k2
   UDP + ADP + Enzyme_GPR_77 => Enzyme_GPR_77_complex
   Genes: Empty_grRule_168

32. ATP:nucleoside-phosphate phosphotransferase_k2
   Enzyme_GPR_77_complex => UDP + ADP + Enzyme_GPR_77
   Genes: Empty_grRule_168

33. ATP:CMP phosphotransferase_k1
   dCMP + ATP + Enzyme_GPR_290 => Enzyme_GPR_290_complex
   Genes: Empty_grRule_36

34. ATP:CMP phosphotransferase_k1
   Enzyme_GPR_290_complex => dCMP + ATP + Enzyme_GPR_290
   Genes: Empty_grRule_36

35. 2'-Deoxycytidine 5'-monophosphate phosphohydrolase_k1
   dCMP + H2O + Enzyme_GPR_301 => Enzyme_GPR_301_complex
   Genes: Empty_grRule_37

36. 2'-Deoxycytidine 5'-monophosphate phosphohydrolase_k1
   Enzyme_GPR_301_complex => dCMP + H2O + Enzyme_GPR_301
   Genes: Empty_grRule_37

37. 2'-Deoxycytidine 5'-monophosphate phosphohydrolase_k2
   Enzyme_GPR_301_complex => Orthophosphate + Deoxycytidine + Enzyme_GPR_301
   Genes: Empty_grRule_37

38. 3.5.4.5; 3.5.4.14_k1
   H2O + Deoxycytidine + Enzyme_GPR_247 => Enzyme_GPR_247_complex
   Genes: Empty_grRule_320

39. 3.5.4.5; 3.5.4.14_k1
   Enzyme_GPR_247_complex => H2O + Deoxycytidine + Enzyme_GPR_247
   Genes: Empty_grRule_320

40. 3.5.4.5; 3.5.4.14_k2
   Enzyme_GPR_247_complex => Deoxyuridine + NH3 + Enzyme_GPR_247
   Genes: Empty_grRule_320

41. ATP:CMP phosphotransferase_k2
   ADP + dCDP + Enzyme_GPR_290 => Enzyme_GPR_290_complex
   Genes: Empty_grRule_36

42. ATP:CMP phosphotransferase_k2
   Enzyme_GPR_290_complex => ADP + dCDP + Enzyme_GPR_290
   Genes: Empty_grRule_36

43. ATP:nucleoside-diphosphate phosphatransferase_k1
   ATP + dCDP + Enzyme_GPR_457 => Enzyme_GPR_457_complex
   Genes: Empty_grRule_51

44. ATP:nucleoside-diphosphate phosphatransferase_k1
   Enzyme_GPR_457_complex => ATP + dCDP + Enzyme_GPR_457
   Genes: Empty_grRule_51

45. ATP:nucleoside-diphosphate phosphatransferase_k2
   ADP + dCTP + Enzyme_GPR_457 => Enzyme_GPR_457_complex
   Genes: Empty_grRule_51

46. ATP:nucleoside-diphosphate phosphatransferase_k2
   Enzyme_GPR_457_complex => ADP + dCTP + Enzyme_GPR_457
   Genes: Empty_grRule_51

47. dCTP aminohydrolase_k1
   H2O + dCTP + Enzyme_GPR_479 => Enzyme_GPR_479_complex
   Genes: Empty_grRule_53

48. dCTP aminohydrolase_k1
   Enzyme_GPR_479_complex => H2O + dCTP + Enzyme_GPR_479
   Genes: Empty_grRule_53

49. dCTP aminohydrolase_k2
   Enzyme_GPR_479_complex => NH3 + dUTP + Enzyme_GPR_479
   Genes: Empty_grRule_53

50. ATP:nucleoside-diphosphate phosphatransferase_k2
   ADP + dUTP + Enzyme_GPR_346 => Enzyme_GPR_346_complex
   Genes: Empty_grRule_41

51. ATP:nucleoside-diphosphate phosphatransferase_k1
   Enzyme_GPR_346_complex => ATP + dUDP + Enzyme_GPR_346
   Genes: Empty_grRule_41

52. ATP:nucleoside-diphosphate phosphatransferase_k1
   ATP + dUDP + Enzyme_GPR_346 => Enzyme_GPR_346_complex
   Genes: Empty_grRule_41

53. ATP:nucleoside-diphosphate phosphatransferase_k2
   Enzyme_GPR_346_complex => ADP + dUTP + Enzyme_GPR_346
   Genes: Empty_grRule_41

54. ATP:dTMP phosphotransferase_k2
   ADP + dUDP + Enzyme_GPR_221 => Enzyme_GPR_221_complex
   Genes: Empty_grRule_298

55. ATP:dTMP phosphotransferase_k1
   Enzyme_GPR_221_complex => ATP + dUMP + Enzyme_GPR_221
   Genes: Empty_grRule_298

56. 5,10-Methylenetetrahydrofolate:dUMP C-methyltransferase_k1
   dUMP + 5,10-Methylenetetrahydrofolate + Enzyme_GPR_335 => Enzyme_GPR_335_complex
   Genes: Empty_grRule_40

57. 5,10-Methylenetetrahydrofolate:dUMP C-methyltransferase_k1
   Enzyme_GPR_335_complex => dUMP + 5,10-Methylenetetrahydrofolate + Enzyme_GPR_335
   Genes: Empty_grRule_40

58. ATP:dTMP phosphotransferase_k1
   ATP + dUMP + Enzyme_GPR_221 => Enzyme_GPR_221_complex
   Genes: Empty_grRule_298

59. ATP:dTMP phosphotransferase_k2
   Enzyme_GPR_221_complex => ADP + dUDP + Enzyme_GPR_221
   Genes: Empty_grRule_298

60. 5,10-Methylenetetrahydrofolate:dUMP C-methyltransferase_k2
   Enzyme_GPR_335_complex => Dihydrofolate + dTMP + Enzyme_GPR_335
   Genes: Empty_grRule_40

61. ATP:dTMP phosphotransferase_k1
   ATP + dTMP + Enzyme_GPR_219 => Enzyme_GPR_219_complex
   Genes: Empty_grRule_296

62. ATP:dTMP phosphotransferase_k1
   Enzyme_GPR_219_complex => ATP + dTMP + Enzyme_GPR_219
   Genes: Empty_grRule_296

63. Thymidylate 5'-phosphohydrolase_k1
   H2O + dTMP + Enzyme_GPR_447 => Enzyme_GPR_447_complex
   Genes: Empty_grRule_500

64. Thymidylate 5'-phosphohydrolase_k1
   Enzyme_GPR_447_complex => H2O + dTMP + Enzyme_GPR_447
   Genes: Empty_grRule_500

65. Thymidylate 5'-phosphohydrolase_k2
   Enzyme_GPR_447_complex => Thymidine + Orthophosphate + Enzyme_GPR_447
   Genes: Empty_grRule_500

66. Thymidine:orthophosphate deoxyribosyltransferase_k1
   Thymidine + Orthophosphate + Enzyme_GPR_449 => Enzyme_GPR_449_complex
   Genes: Empty_grRule_502

67. Thymidine:orthophosphate deoxyribosyltransferase_k1
   Enzyme_GPR_449_complex => Thymidine + Orthophosphate + Enzyme_GPR_449
   Genes: Empty_grRule_502

68. Thymidine:orthophosphate deoxyribosyltransferase_k2
   Enzyme_GPR_449_complex => 2-Deoxy-D-ribose 1-phosphate + Thymine + Enzyme_GPR_449
   Genes: Empty_grRule_502

69. ATP:dTMP phosphotransferase_k2
   ADP + dTDP + Enzyme_GPR_219 => Enzyme_GPR_219_complex
   Genes: Empty_grRule_296

70. ATP:dTMP phosphotransferase_k2
   Enzyme_GPR_219_complex => ADP + dTDP + Enzyme_GPR_219
   Genes: Empty_grRule_296

71. ATP:nucleoside-diphosphate phosphatransferase_k1
   ATP + dTDP + Enzyme_GPR_220 => Enzyme_GPR_220_complex
   Genes: Empty_grRule_297

72. ATP:nucleoside-diphosphate phosphatransferase_k1
   Enzyme_GPR_220_complex => ATP + dTDP + Enzyme_GPR_220
   Genes: Empty_grRule_297

73. ATP:nucleoside-diphosphate phosphatransferase_k2
   ADP + dTTP + Enzyme_GPR_220 => Enzyme_GPR_220_complex
   Genes: Empty_grRule_297

74. ATP:nucleoside-diphosphate phosphatransferase_k2
   Enzyme_GPR_220_complex => ADP + dTTP + Enzyme_GPR_220
   Genes: Empty_grRule_297

75. ATP:nucleoside-diphosphate phosphatransferase_k1
   CDP + ATP + Enzyme_GPR_552 => Enzyme_GPR_552_complex
   Genes: Empty_grRule_69

76. ATP:nucleoside-diphosphate phosphatransferase_k1
   Enzyme_GPR_552_complex => CDP + ATP + Enzyme_GPR_552
   Genes: Empty_grRule_69

77. ATP:CMP phosphotransferase_k2
   CDP + ADP + Enzyme_GPR_21 => Enzyme_GPR_21_complex
   Genes: Empty_grRule_117

78. ATP:CMP phosphotransferase_k1
   Enzyme_GPR_21_complex => ATP + CMP + Enzyme_GPR_21
   Genes: Empty_grRule_117

79. ATP:CMP phosphotransferase_k1
   ATP + CMP + Enzyme_GPR_21 => Enzyme_GPR_21_complex
   Genes: Empty_grRule_117

80. ATP:CMP phosphotransferase_k2
   Enzyme_GPR_21_complex => CDP + ADP + Enzyme_GPR_21
   Genes: Empty_grRule_117

81. 2'-Deoxycytidine diphosphate:oxidized-thioredoxin 2'-oxidoreductase_k1
   CDP + Thioredoxin + Enzyme_GPR_78 => Enzyme_GPR_78_complex
   Genes: Empty_grRule_169

82. 2'-Deoxycytidine diphosphate:oxidized-thioredoxin 2'-oxidoreductase_k1
   Enzyme_GPR_78_complex => CDP + Thioredoxin + Enzyme_GPR_78
   Genes: Empty_grRule_169

83. 2'-Deoxyuridine 5'-diphosphate:oxidized-thioredoxin_k1
   UDP + Thioredoxin + Enzyme_GPR_104 => Enzyme_GPR_104_complex
   Genes: Empty_grRule_192

84. 2'-Deoxyuridine 5'-diphosphate:oxidized-thioredoxin_k1
   Enzyme_GPR_104_complex => UDP + Thioredoxin + Enzyme_GPR_104
   Genes: Empty_grRule_192

85. 2'-Deoxyuridine 5'-diphosphate:oxidized-thioredoxin_k2
   Enzyme_GPR_104_complex => H2O + Oxidized thioredoxin + dUDP + Enzyme_GPR_104
   Genes: Empty_grRule_192

86. NADPH:oxidized-thioredoxin oxidoreductase_k1
   NADPH + Oxidized thioredoxin + H+ + Enzyme_GPR_99 => Enzyme_GPR_99_complex
   Genes: Empty_grRule_188

87. NADPH:oxidized-thioredoxin oxidoreductase_k1
   Enzyme_GPR_99_complex => NADPH + Oxidized thioredoxin + H+ + Enzyme_GPR_99
   Genes: Empty_grRule_188

88. NADPH:oxidized-thioredoxin oxidoreductase_k2
   Enzyme_GPR_99_complex => NADP+ + Thioredoxin + Enzyme_GPR_99
   Genes: Empty_grRule_188

89. 2'-Deoxycytidine diphosphate:oxidized-thioredoxin 2'-oxidoreductase_k2
   Enzyme_GPR_78_complex => H2O + Oxidized thioredoxin + dCDP + Enzyme_GPR_78
   Genes: Empty_grRule_169

90. ATP:nucleoside-diphosphate phosphatransferase_k2
   ADP + CTP + Enzyme_GPR_552 => Enzyme_GPR_552_complex
   Genes: Empty_grRule_69

91. ATP:nucleoside-diphosphate phosphatransferase_k2
   Enzyme_GPR_552_complex => ADP + CTP + Enzyme_GPR_552
   Genes: Empty_grRule_69

92. CTP aminohydrolase_k1
   H2O + CTP + Enzyme_GPR_557 => Enzyme_GPR_557_complex
   Genes: Empty_grRule_73

93. CTP aminohydrolase_k1
   Enzyme_GPR_557_complex => H2O + CTP + Enzyme_GPR_557
   Genes: Empty_grRule_73

94. CTP aminohydrolase_k2
   Enzyme_GPR_557_complex => NH3 + UTP + Enzyme_GPR_557
   Genes: Empty_grRule_73

95. UTP:ammonia ligase(ADP-forming)_k1
   NH3 + ATP + UTP + Enzyme_GPR_554 => Enzyme_GPR_554_complex
   Genes: Empty_grRule_70

96. UTP:ammonia ligase(ADP-forming)_k1
   Enzyme_GPR_554_complex => NH3 + ATP + UTP + Enzyme_GPR_554
   Genes: Empty_grRule_70

97. UTP:ammonia ligase(ADP-forming)_k1
   H2O + ATP + L-Glutamine + UTP + Enzyme_GPR_556 => Enzyme_GPR_556_complex
   Genes: Empty_grRule_72

98. UTP:ammonia ligase(ADP-forming)_k1
   Enzyme_GPR_556_complex => H2O + ATP + L-Glutamine + UTP + Enzyme_GPR_556
   Genes: Empty_grRule_72

99. ATP:nucleoside-diphosphate phosphatransferase_k2
   ADP + UTP + Enzyme_GPR_80 => Enzyme_GPR_80_complex
   Genes: Empty_grRule_170

100. ATP:nucleoside-diphosphate phosphatransferase_k1
   Enzyme_GPR_80_complex => UDP + ATP + Enzyme_GPR_80
   Genes: Empty_grRule_170

101. ATP:nucleoside-diphosphate phosphatransferase_k1
   UDP + ATP + Enzyme_GPR_80 => Enzyme_GPR_80_complex
   Genes: Empty_grRule_170

102. ATP:nucleoside-diphosphate phosphatransferase_k2
   Enzyme_GPR_80_complex => ADP + UTP + Enzyme_GPR_80
   Genes: Empty_grRule_170

103. UTP:ammonia ligase(ADP-forming)_k2
   Enzyme_GPR_556_complex => ADP + Orthophosphate + L-Glutamate + 2 H+ + CTP + Enzyme_GPR_556
   Genes: Empty_grRule_72

104. UTP:ammonia ligase(ADP-forming)_k2
   Enzyme_GPR_554_complex => ADP + Orthophosphate + H+ + CTP + Enzyme_GPR_554
   Genes: Empty_grRule_70

105. Cytidine-5'-monophosphate phosphohydrolase_k1
   H2O + CMP + Enzyme_GPR_17 => Enzyme_GPR_17_complex
   Genes: Empty_grRule_113

106. Cytidine-5'-monophosphate phosphohydrolase_k1
   Enzyme_GPR_17_complex => H2O + CMP + Enzyme_GPR_17
   Genes: Empty_grRule_113

107. Cytidine-5'-monophosphate phosphohydrolase_k2
   Enzyme_GPR_17_complex => Orthophosphate + Cytidine + Enzyme_GPR_17
   Genes: Empty_grRule_113

108. Carbamoyl-phosphate:L-aspartate carbamoyltransferase_k1
   L-Aspartate + Carbamoyl phosphate + Enzyme_GPR_424 => Enzyme_GPR_424_complex
   Genes: Empty_grRule_480

109. Carbamoyl-phosphate:L-aspartate carbamoyltransferase_k1
   Enzyme_GPR_424_complex => L-Aspartate + Carbamoyl phosphate + Enzyme_GPR_424
   Genes: Empty_grRule_480

110. Carbamoyl-phosphate:L-aspartate carbamoyltransferase_k2
   Enzyme_GPR_424_complex => Orthophosphate + N-Carbamoyl-L-aspartate + H+ + Enzyme_GPR_424
   Genes: Empty_grRule_480